One subsystem of Gut microbiome atlas model msp_0196, a genome-scale metabolic model of Alistipes shahii (metagenomic species pangenome msp_0196): 4 reactions.
The model file names no subsystems; reactions are grouped by the subsystem or pathway that their identifiers have in BiGG, VMH, KEGG or MetaCyc, so a group may be only a fragment of its pathway.

reaction | equation | compartment | EC | gene rule | PMID
L-Aspartate 1-carboxy-lyase | L-Aspartate + H+ → CO2 + beta-Alanine | cytosol | 4.1.1.11, 4.1.1.15 | - | -
(R)-Pantoate:beta-alanine ligase (AMP-forming) | ATP + beta-Alanine + Pantoate → PPi + AMP + PAN | cytosol | 6.3.2.1 | - | -
beta-Aminopropion aldehyde:NAD+ oxidoreductase | H2O + NAD + 3-Aminopropanal → NADH + 2 H+ + beta-Alanine | cytosol | 1.2.1.3 | - | -
Propanoyl-CoA:(acceptor) 2,3-oxidoreductase | Acrylyl-CoA + FADH2 → FAD + Propionyl-CoA | cytosol | 1.3.99.3 | - | -

Subsystem: beta-Alanine metabolism